KBase model GCF_001547975.1: Alanine, aspartate and glutamate metabolism
Organism: Mycoplasmopsis arginini
7 reactions and 1 gene.
The model file names no subsystems; reactions are grouped by the subsystem or pathway that their identifiers have in BiGG, VMH, KEGG or MetaCyc, so a group may be only a fragment of its pathway.

1. L-glutamine:D-fructose-6-phosphate isomerase (deaminating) (rxn00555_c0), EC 2.6.1.16
   L-Glutamine + D-fructose-6-phosphate -> L-Glutamate + D-Glucosamine phosphate  (cytosol)

2. (S)-1-pyrroline-5-carboxylate:NAD+ oxidoreductase (rxn00503_c0), EC 1.5.1.12
   NADH + L-Glutamate + H+ -> 2 H2O + NAD + 1-Pyrroline-5-carboxylate  (cytosol)

3. L-glutamate 1-carboxy-lyase (4-aminobutanoate-forming) (rxn00194_c0), EC 4.1.1.15
   L-Glutamate + H+ -> CO2 + GABA  (cytosol)

4. L-Alanine:NAD+ oxidoreductase (deaminating) (rxn00278_c0), EC 1.4.1.1
   NADH + NH3 + Pyruvate + H+ -> H2O + NAD + L-Alanine  (cytosol)

5. L-aspartate 4-carboxy-lyase (L-alanine-forming) (rxn00279_c0), EC 4.1.1.12
   CO2 + L-Alanine -> L-Aspartate + H+  (cytosol)

6. L-Aspartate:ammonia ligase (AMP-forming) (rxn00340_c0), EC 6.3.1.1, 6.3.5.4
   ATP + NH3 + L-Aspartate -> PPi + AMP + 2 H+ + L-Asparagine  (cytosol)
   Genes: asnA [MARG145_RS02865]

7. L-Glutamate:NAD+ oxidoreductase (deaminating) (rxn00182_c0), EC 1.4.1.2, 1.4.1.3, 1.4.1.4
   NADH + NH3 + 2-Oxoglutarate + H+ -> H2O + NAD + L-Glutamate  (cytosol)